One subsystem of 28037.232 (emmamglass/Bacterial_Pathogens_GENRE_Database), a genome-scale metabolic model of Streptococcus mitis: 6 reactions and 12 genes.
The model file names no subsystems; reactions are grouped by the subsystem or pathway that their identifiers have in BiGG, VMH, KEGG or MetaCyc, so a group may be only a fragment of its pathway.
Identifiers like ege:EM595_1046 are KEGG genes, often of other species, which seem to stand in for this genome's matching genes.

reaction | equation | compartment | EC | gene rule | PMID
5-amino-6-(5-phosphoribitylamino)uracil phosphatase | 5-Amino-6--5-phosphoribitylaminouracil + H2O -> 4--1-D-Ribitylamino-5-aminouracil + Phosphate | cytosol | 3.1.3.-, 3.1.3.104 | ege:EM595_1046 or snt:SPT_0332 or spat:A0O21_04235 or tap:GZ22_16175 or bmet:BMMGA3_09445 or bsn:BSn5_13635 or erm:EYR00_04730 or vhl:BME96_13595 or pnp:IJ22_02920 | -
GTP 7,8-8,9-dihydrolase (diphosphate-forming) | 3 H2O + GTP -> 2,5-Diamino-6-(5'-phosphoribosylamino)-4-pyrimidineone + PPi + Formate + 3 H+ | cytosol | 3.5.4.25 | arn:CGK93_10245 | -
FAD nucleotidohydrolase | FAD + H2O -> FMN + AMP + 2 H+ | cytosol | 3.6.1.18, 3.6.1.9 | - | -
Fmn Hydrolase | FMN + H2O -> Riboflavin + Phosphate + H+ | cytosol | 3.1.3.-, 3.1.3.102, 3.1.3.2 | ege:EM595_1046 or spat:A0O21_04235 or erm:EYR00_04730 | -
ATP:riboflavin 5'-phosphotransferase | ATP + Riboflavin <-> ADP + FMN | cytosol | 2.7.1.26 | smb:smi_1153 or sbr:SY1_23010 | -
ATP:FMN adenylyltransferase | ATP + FMN -> FAD + PPi | cytosol | 2.7.7.2 | smb:smi_1153 or sbr:SY1_23010 | -

Genes: ege:EM595_1046, snt:SPT_0332, spat:A0O21_04235, tap:GZ22_16175, bmet:BMMGA3_09445, bsn:BSn5_13635, erm:EYR00_04730, vhl:BME96_13595, pnp:IJ22_02920, smb:smi_1153, sbr:SY1_23010, arn:CGK93_10245

Subsystem: Riboflavin metabolism